A KEGG organism pathway
Organism: Plantactinospora sp. BC1 (Prokaryotes > Bacteria > Actinomycetota > Plantactinospora)
Projected from a reference pathway through KEGG orthologs, so not all of it need apply to this organism.

## Reactions
- 4-Hydroxybenzaldehyde => 4-Hydroxybenzoate. 4-Hydroxybenzaldehyde + NAD+ + H2O <=> 4-Hydroxybenzoate + NADH + H+ (R01293, EC 1.2.1.28). Catalysed by benzaldehyde dehydrogenase (NAD): C6361_06520.
- 4-Hydroxyphenylglyoxylate => 4-Hydroxybenzaldehyde. 4-Hydroxyphenylglyoxylate <=> 4-Hydroxybenzaldehyde + CO2 (R02672, EC 4.1.1.7). Catalysed by benzoylformate decarboxylase: C6361_06515, C6361_28915.
- alpha-Oxo-benzeneacetic acid => Benzaldehyde. alpha-Oxo-benzeneacetic acid <=> Benzaldehyde + CO2 (R01764, EC 4.1.1.7). Catalysed by benzoylformate decarboxylase: C6361_06515, C6361_28915.
- Benzaldehyde => Benzoate. Benzaldehyde + NAD+ + H2O <=> Benzoate + NADH + H+ (R01419, EC 1.2.1.28). Catalysed by benzaldehyde dehydrogenase (NAD): C6361_06520.
- Phenol => 4-Hydroxybenzoate. 4-Hydroxybenzoate <=> Phenol + CO2 (R01238, EC 4.1.1.61). Catalysed by flavin prenyltransferase: C6361_18635.
- Crotonoyl-CoA => (S)-3-Hydroxybutanoyl-CoA. (S)-3-Hydroxybutanoyl-CoA <=> Crotonoyl-CoA + H2O (R03026, EC 4.2.1.17). Catalysed by enoyl-CoA hydratase: C6361_25770.
- Benzamide => Benzoate. Benzamide + H2O <=> Benzoate + Ammonia (R05590, EC 3.5.1.4). Catalysed by amidase: C6361_20245, C6361_21200, C6361_29370.

This pathway is Aminobenzoate degradation - Plantactinospora sp. BC1.
KEGG pathway plab00627
Class: Metabolism > Xenobiotics biodegradation and metabolism
